Hyphomicrobium-nitrativorans (paromita98/RECONSTRUCTION-OF-GENOME-SCALE-METABOLIC-MODEL): phytosterol biosynthesis (plants)
Organism: Hyphomicrobium nitrativorans
7 reactions and 2 genes.

1. 5alpha-cholest-7-en-3beta-ol, NADH:oxygen 5-oxidoreductase (rxn02371_c0), EC 1.14.19.20, 1.14.21.6
   H+ + O2 + NADH + Lathosterol -> 2 H2O + NAD + Provitamin D3  (cytosol)
   Genes: NC_022997_1_414423_413584

2. S-Adenosyl-L-methionine:zymosterol C-methyltransferase (rxn03063_c0), EC 2.1.1.41
   S-Adenosyl-L-methionine + Zymosterol -> H+ + S-Adenosyl-homocysteine + Fecosterol  (cytosol)
   Genes: NC_022997_1_1238277_1237063
   KEGG R04427; MetaNetX MNXR104270

3. S-adenosyl-L-methionine:24-methylenelophenol C-methyltransferase (rxn04028_c0), EC 2.1.1.143
   S-Adenosyl-L-methionine + 24-Methylene lophenol -> H+ + S-Adenosyl-homocysteine + 24-Ethylidene lophenol  (cytosol)
   Genes: NC_022997_1_1238277_1237063
   KEGG R05776; MetaNetX MNXR109828

4. 5alpha-cholest-7-en-3beta-ol, NADPH:oxygen 5-oxidoreductase (rxn04993_c0), EC 1.14.19.20, 1.14.21.6
   H+ + O2 + NADPH + Lathosterol -> 2 H2O + NADP + Provitamin D3  (cytosol)
   Genes: NC_022997_1_414423_413584

5. rxn07312 (rxn07312_c0), EC 2.1.1.41
   S-Adenosyl-L-methionine + Cycloartenol -> H+ + S-Adenosyl-homocysteine + 24-Methylenecycloartanol  (cytosol)
   Genes: NC_022997_1_1238277_1237063
   KEGG R07481; MetaNetX MNXR96958

6. 5alpha-cholest-7-en-3beta-ol, NAD(P)H:oxygen 5-oxidoreductase (rxn07336_c0), EC 1.14.19.20, 1.14.21.6
   NADP + Episterol <-> NADPH + 5,7,24(28)-Ergostatrienol  (cytosol)
   Genes: NC_022997_1_414423_413584

7. 5alpha-cholest-7-en-3beta-ol, NAD(P)H:oxygen 5-oxidoreductase (rxn15679_c0), EC 1.14.19.20, 1.14.21.6
   NADP + Episterol <-> H+ + NADPH + 5-Dehydroepisterol  (cytosol)
   Genes: NC_022997_1_414423_413584